# Phosphotransferase system (PTS) - Plantactinospora sp. BC1
KEGG pathway plab02060
Organism: Plantactinospora sp. BC1 (Prokaryotes > Bacteria > Actinomycetota > Plantactinospora)
Derived from the reference map by orthology, which does not show that the pathway is active here.
Class: Environmental Information Processing > Membrane transport

Interactions and regulation (reference wiring, genes placed by orthology):
  Key: -> activation, -| inhibition, => induced expression, =| repressed expression, --- binding, -+- dissociation, ..> indirect effect, -/- lost interaction, ... state change.
  ptsP -> C6361_05785 [ptsH] (phosphorylation)
  C6361_05785 [ptsH] -> C6361_05795 [cmtB] (phosphorylation)
  C6361_05795 [cmtB] is linked to D-Mannitol 1-phosphate (relation type not given)
  pfkB/C6361_33915 [fruK] is linked to beta-D-Fructose 1,6-bisphosphate (relation type not given)
  Mannitol is linked to C6361_05795 [cmtB] (relation type not given)

Genes:
  ptsP (C6361_05780): phosphoenolpyruvate--protein phosphotransferase [K08483; EC 2.7.3.9]
  C6361_05785: HPr family phosphocarrier protein [K02784]
  C6361_05795: PTS sugar transporter subunit IIA [K02798; EC 2.7.1.197]
  pfkB (C6361_05805): 1-phosphofructokinase [K00882; EC 2.7.1.56]
  pfkB (C6361_21625): 1-phosphofructokinase [K00882; EC 2.7.1.56]
  C6361_33915: phosphofructokinase [K00882; EC 2.7.1.56]
